2702.331 (emmamglass/bacterialvaginosis_interactions): Phenylalanine, tyrosine and tryptophan biosynthesis
Organism: Gardnerella vaginalis
14 reactions and 13 genes.
The model file names no subsystems; reactions are grouped by the subsystem or pathway that their identifiers have in BiGG, VMH, KEGG or MetaCyc, so a group may be only a fragment of its pathway.
Gene identifiers with a prefix, such as daa:AKL17_1428, appear to be sequence matches in KEGG and can belong to other species.

reaction | equation | compartment | EC | gene rule | PMID
ANPRT | Anthranilate + PRPP → N-5-phosphoribosyl-anthranilate + PPi + H+ | cytosol | 2.4.2.18 | daa:AKL17_1428 | -
N-(5-Phospho-beta-D-ribosyl)anthranilate ketol-isomerase | N-5-phosphoribosyl-anthranilate ⇌ 1-(2-carboxyphenylamino)-1-deoxyribulose 5-phosphate | cytosol | 5.3.1.24 | - | -
1-(2-Carboxyphenylamino)-1-Deoxy-D-Ribulose-5-Phosphate Carboxy-Lyase(Cyclizing) | 1-(2-carboxyphenylamino)-1-deoxyribulose 5-phosphate + H+ → H2O + CO2 + Indoleglycerol phosphate | cytosol | 4.1.1.48 | - | -
L-Arogenate hydro-lyase (decarboxylating) | Pretyrosine + H+ → H2O + CO2 + L-Phenylalanine | cytosol | 4.2.1.51, 4.2.1.91 | bbay:A4V04_08065 or vbr:A6E01_16510 or gvh:HMPREF9231_0415 | -
ATP:shikimate 3-phosphotransferase | Shikimate + ATP ⇌ 3-phosphoshikimate + ADP + H+ | cytosol | 2.7.1.71 | gvg:HMPREF0421_21086 | -
3-Phosphoshikimate 1-Carboxyvinyltransferase | Phosphoenolpyruvate + 3-phosphoshikimate → Phosphate + 5-O--1-Carboxyvinyl-3-phosphoshikimate | cytosol | 2.5.1.19 | gvh:HMPREF9231_0977 | -
Chorismate Synthase | 5-O--1-Carboxyvinyl-3-phosphoshikimate → Chorismate + Phosphate | cytosol | 4.2.3.5 | gvg:HMPREF0421_21087 | -
Chorismate Mutase | Chorismate → Prephenate | cytosol | 5.4.99.5 | gvh:HMPREF9231_1339 or gvh:HMPREF9231_0415 | -
Prephenate Dehydratase | Prephenate + H+ → H2O + CO2 + Phenylpyruvate | cytosol | 4.2.1.51, 4.2.1.91 | bbay:A4V04_08065 or vbr:A6E01_16510 or gvh:HMPREF9231_0415 | -
Prephenate Dehydrogenase | NAD + Prephenate → NADH + CO2 + p-hydroxyphenylpyruvate | cytosol | 1.3.1.12 | gvg:HMPREF0421_21121 | -
Shikimate 5-Dehydrogenase | NADP + Shikimate ⇌ 3-Dehydroshikimate + NADPH + H+ | cytosol | 1.1.1.25, 1.1.1.282 | ptp:RCA23_c30470 or gvg:HMPREF0421_20764 | -
3-DEHYDROQUINATE-DEHYDRATASE-RXN | 5-Dehydroquinate ⇌ H2O + 3-Dehydroshikimate | cytosol | 4.2.1.10 | gvh:HMPREF9231_0451 | -
Dahpsyn-Rxn.N | H2O + Phosphoenolpyruvate + D-Erythrose4-phosphate → Phosphate + DAHP | cytosol | 2.5.1.54, 4.1.2.15 | gvg:HMPREF0421_20347 | -
3-Dehydroquinate-Synthase-Rxn.D | DAHP → 5-Dehydroquinate + Phosphate | cytosol | 4.2.3.4 | gvg:HMPREF0421_21086 | -